One subsystem of Model Exported from COBRA Toolbox (emilpaulitz/PCM), a genome-scale metabolic model of Arabidopsis thaliana: 19 reactions and 54 genes.

- NADP+ + 2-C-Methyl-D-erythritol_4-phosphate <-> NADPH + H+, proton + 1-Deoxy-D-xylulose_5-phosphate in the chloroplast. 1-deoxy-D-xylulose-5-phosphate_isomeroreductase (EC 1.1.1.267), encoded by CFC21_033221 or lcl_CM022217.1_prot_KAF7020102.1_28 or lcl_CM022218.1_prot_KAF7026618.1_4.
- 2 H+, proton + 2 Reduced ferredoxin + [PR0101] 1-Hydroxy-2-methyl-2-butenyl_4-diphosphate -> H2O, water + [PR0101] Isopentenyl_diphosphate + 2 Oxidized ferredoxin in the chloroplast. isopentenyl-diphosphate:ferredoxin oxidoreductase (EC 1.17.7.4), encoded by CFC21_053285 or CFC21_060606.
- [PR0101] Isopentenyl_diphosphate <-> Dimethylallyl_diphosphate in the chloroplast. isopentenyl-diphosphate Delta3-Delta2-isomerase (EC 5.3.3.2), encoded by CFC21_002684 or CFC21_007423 or CFC21_012335 or lcl_CM022211.1_prot_KAF6984720.1_3289 or lcl_CM022212.1_prot_KAF6990191.1_3393 or lcl_CM022213.1_prot_KAF6995914.1_3395 or lcl_CM022214.1_prot_KAF7000609.1_2534 or lcl_CM022215.1_prot_KAF7008124.1_2889 or lcl_CM022215.1_prot_KAF7008125.1_2890 or lcl_CM022216.1_prot_KAF7015384.1_2674.
- [PR0101] Isopentenyl_diphosphate + Dimethylallyl_diphosphate -> Diphosphate, Pyrophosphate + Geranyl_diphosphate in the chloroplast. dimethylallyltranstransferase_d0 (EC 2.5.1.1), no gene assigned.
- Cytidine triphosphate + H+, proton + 2-C-Methyl-D-erythritol_4-phosphate <-> Diphosphate, Pyrophosphate + 4-Cytidine_5-diphospho-2-C-methyl-D-erythritol in the chloroplast. 2-C-methyl-D-erythritol 4-phosphate cytidylyltransferase (EC 2.7.7.60), encoded by CFC21_037345 or CFC21_043294 or CFC21_049185.
- [PR0101] Isopentenyl_diphosphate + [PR010301] trans_trans-Farnesyl_diphosphate <-> Diphosphate, Pyrophosphate + Geranylgeranyl_diphosphate in the chloroplast. geranylgeranyl pyrophosphate synthetase d0 (EC 2.5.1.29), no gene assigned.
- 3 H+, proton + [PR0101] Isopentenyl_diphosphate + Geranylgeranyl_diphosphate -> Diphosphate, Pyrophosphate + all-trans-Pentaprenyl diphosphate in the chloroplast. geranylgeranyl-diphosphate:isopentenyl-diphosphate transtransferase (EC 2.5.1.81), encoded by A0A0U3BRC5. Imported from aragem model, gpr from Uniprot
- 3 H+, proton + 2 [PR0101] Isopentenyl_diphosphate + Geranylgeranyl_diphosphate -> 2 Diphosphate, Pyrophosphate + all-trans-Hexaprenyl diphosphate in the chloroplast. geranylgeranyl-diphosphate:isopentenyl-diphosphate transferase (adding 2 isopentenyl units) (EC 2.5.1.82), encoded by GRMZM2G112728_T05.CDS or GRMZM2G163809_T05.CDS or GRMZM2G112728_T03.CDS or GRMZM2G115077_T01.CDS or GRMZM2G112728_T01.CDS or GRMZM2G163809_T03.CDS or GRMZM2G163809_T06.CDS or GRMZM2G112728_T06.CDS or GRMZM2G112728_T04.CDS or GRMZM2G163809_T04.CDS or GRMZM2G112728_T02.CDS or GRMZM2G163809_T01.CDS or GRMZM2G163809_T02.CDS. Evidence and GPR from Uniprot or BRENDA
- Adenosine 5-triphosphate + 4-Cytidine_5-diphospho-2-C-methyl-D-erythritol -> Adenosine 5-diphosphate + H+, proton + 2-Phospho-4-cytidine_5-diphospho-2-C-methyl-D-erythritol in the chloroplast. CDP-ME_kinase (EC 2.7.1.148), encoded by CFC21_036601 or CFC21_042553 or CFC21_048419.
- 2 H+, proton + 2 Reduced ferredoxin + [PR0101] 1-Hydroxy-2-methyl-2-butenyl_4-diphosphate -> H2O, water + 2 Oxidized ferredoxin + Dimethylallyl_diphosphate in the chloroplast. dimethylallyl diphosphate:ferredoxin oxidoreductase (EC 1.17.7.4), encoded by CFC21_053285 or CFC21_060606.
- Dimethylallyl_diphosphate -> Diphosphate, Pyrophosphate + Isoprene in the chloroplast. dimethylallyl-diphosphate diphosphate-lyase (isoprene-forming) (EC 4.2.3.27), encoded by Q50L36. Evidence and GPR from Uniprot or BRENDA
- Pyruvate + H+, proton + Glyceraldehyde 3-phosphate -> CO2, carbon dioxide + 1-Deoxy-D-xylulose_5-phosphate in the chloroplast. 1-deoxy-D-xylulose-5-phosphate_synthase (EC 2.2.1.7), encoded by CFC21_003933 or CFC21_012291 or CFC21_013658 or CFC21_020161 or CFC21_020162 or CFC21_026888 or CFC21_032932 or lcl_CM022211.1_prot_3253 or lcl_CM022212.1_prot_KAF6990159.1_3361 or lcl_CM022213.1_prot_KAF6995863.1_3344 or lcl_CM022227.1_prot_KAF7084832.1_3195.
- H+, proton + 2 Reduced ferredoxin + 2-C-Methyl-D-erythritol 2 4-cyclodiphosphate -> H2O, water + 2 Oxidized ferredoxin + [PR0101] 1-Hydroxy-2-methyl-2-butenyl_4-diphosphate in the chloroplast. (E)-4-hydroxy-3-methylbut-2-enyl-diphosphate synthase (EC 1.17.7.1), encoded by CFC21_092749 or lcl_CM022226.1_prot_KAF7079339.1_2723.
- 3 H+, proton + 7 [PR0101] Isopentenyl_diphosphate + Geranyl_diphosphate -> 7 Diphosphate, Pyrophosphate + all-trans-Nonaprenyl diphosphate in the chloroplast. geranyl-diphosphate:isopentenyl-diphosphate transtransferase (adding 7 isopentenyl units) (EC 2.5.1.84), encoded by Os05g0582300 or Os12g0271700. Imported from aragem model, gpr from Uniprot
- 3 H+, proton + 3 [PR0101] Isopentenyl_diphosphate + [PR010301] trans_trans-Farnesyl_diphosphate -> 3 Diphosphate, Pyrophosphate + all-trans-Hexaprenyl diphosphate in the chloroplast. (2E,6E)-farnesyl-diphosphate:isopentenyl-diphosphate farnesyltranstransferase (adding 3 isopentenyl units) (EC 2.5.1.83), encoded by GRMZM2G112728_T05.CDS or GRMZM2G163809_T05.CDS or GRMZM2G112728_T03.CDS or GRMZM2G115077_T01.CDS or GRMZM2G112728_T01.CDS or GRMZM2G163809_T03.CDS or GRMZM2G163809_T06.CDS or GRMZM2G112728_T06.CDS or GRMZM2G112728_T04.CDS or GRMZM2G163809_T04.CDS or GRMZM2G112728_T02.CDS or GRMZM2G163809_T01.CDS or GRMZM2G163809_T02.CDS. Evidence and GPR from Uniprot or BRENDA
- 3 H+, proton + 4 [PR0101] Isopentenyl_diphosphate + [PR010301] trans_trans-Farnesyl_diphosphate -> 4 Diphosphate, Pyrophosphate + all-trans-Heptaprenyl diphosphate in the chloroplast. (2E,6E)-farnesyl-diphosphate:isopentenyl-diphosphate farnesyltranstransferase (adding 4 isopentenyl units) (EC 2.5.1.30), encoded by GRMZM2G112728_T05.CDS or GRMZM2G163809_T05.CDS or GRMZM2G112728_T03.CDS or GRMZM2G115077_T01.CDS or GRMZM2G112728_T01.CDS or GRMZM2G163809_T03.CDS or GRMZM2G163809_T06.CDS or GRMZM2G112728_T06.CDS or GRMZM2G112728_T04.CDS or GRMZM2G163809_T04.CDS or GRMZM2G112728_T02.CDS or GRMZM2G163809_T01.CDS or GRMZM2G163809_T02.CDS. Evidence and GPR from Uniprot or BRENDA
- 3 H+, proton + 5 [PR0101] Isopentenyl_diphosphate + [PR010301] trans_trans-Farnesyl_diphosphate -> 5 Diphosphate, Pyrophosphate + all-trans-Octaprenyl diphosphate in the chloroplast. (2E,6E)-farnesyl-diphosphate:isopentenyl-diphosphate farnesyltranstransferase (adding 5 isopentenyl units) (EC 2.5.1.90), encoded by GRMZM2G112728_T05.CDS or GRMZM2G163809_T05.CDS or GRMZM2G112728_T03.CDS or GRMZM2G115077_T01.CDS or GRMZM2G112728_T01.CDS or GRMZM2G163809_T03.CDS or GRMZM2G163809_T06.CDS or GRMZM2G112728_T06.CDS or GRMZM2G112728_T04.CDS or GRMZM2G163809_T04.CDS or GRMZM2G112728_T02.CDS or GRMZM2G163809_T01.CDS or GRMZM2G163809_T02.CDS. Evidence and GPR from Uniprot or BRENDA
- 2-Phospho-4-cytidine_5-diphospho-2-C-methyl-D-erythritol -> Cytidine 5-monophosphate + 2-C-Methyl-D-erythritol 2 4-cyclodiphosphate in the chloroplast. 2-Phospho-4-(cytidine 5'-diphospho)-2-C-methyl-D-erythritol CMP-lyase (cyclizing) (EC 4.6.1.12), encoded by CFC21_083998 or CFC21_093200 or lcl_CM022226.1_prot_KAF7079817.1_3221.
- [PR0101] Isopentenyl_diphosphate + Geranyl_diphosphate -> Diphosphate, Pyrophosphate + [PR010301] trans_trans-Farnesyl_diphosphate in the chloroplast. (2E,6E)-farnesyl diphosphate synthase (EC 2.5.1.10), no gene assigned.

Subsystem: terpenoid backbone biosynthesis